Fatty acid degradation - Rickettsia prowazekii Chernikova
KEGG pathway rpw00071
Organism: Rickettsia prowazekii Chernikova (Prokaryotes > Bacteria > Alphaproteobacteria > Rickettsia)
Projected from a reference pathway through KEGG orthologs, so not all of it need apply to this organism.
Class: Metabolism > Lipid metabolism

[Reactions]
trans-Hexadec-2-enoyl-CoA <=> (S)-3-Hydroxyhexadecanoyl-CoA. (S)-3-Hydroxyhexadecanoyl-CoA <=> trans-Hexadec-2-enoyl-CoA + H2O (R04738, EC 4.2.1.17). Catalysed by 3-hydroxyacyl-CoA dehydrogenase / enoyl-CoA hydratase / 3-hydroxybutyryl-CoA epimerase: M9W_02680.
(S)-3-Hydroxyhexadecanoyl-CoA <=> 3-Oxopalmitoyl-CoA. (S)-3-Hydroxyhexadecanoyl-CoA + NAD+ <=> 3-Oxopalmitoyl-CoA + NADH + H+ (R04737, EC 1.1.1.35). Catalysed by 3-hydroxyacyl-CoA dehydrogenase / enoyl-CoA hydratase / 3-hydroxybutyryl-CoA epimerase: M9W_02680.
trans-Tetradec-2-enoyl-CoA <=> (S)-3-Hydroxytetradecanoyl-CoA. (S)-3-Hydroxytetradecanoyl-CoA <=> trans-Tetradec-2-enoyl-CoA + H2O (R04740, EC 4.2.1.17). Catalysed by 3-hydroxyacyl-CoA dehydrogenase / enoyl-CoA hydratase / 3-hydroxybutyryl-CoA epimerase: M9W_02680.
(S)-3-Hydroxytetradecanoyl-CoA <=> 3-Oxotetradecanoyl-CoA. (S)-3-Hydroxytetradecanoyl-CoA + NAD+ <=> 3-Oxotetradecanoyl-CoA + NADH (R04739, EC 1.1.1.35). Catalysed by 3-hydroxyacyl-CoA dehydrogenase / enoyl-CoA hydratase / 3-hydroxybutyryl-CoA epimerase: M9W_02680.
2-trans-Dodecenoyl-CoA <=> (S)-3-Hydroxydodecanoyl-CoA. (S)-3-Hydroxydodecanoyl-CoA <=> 2-trans-Dodecenoyl-CoA + H2O (R04170, EC 4.2.1.17). Catalysed by 3-hydroxyacyl-CoA dehydrogenase / enoyl-CoA hydratase / 3-hydroxybutyryl-CoA epimerase: M9W_02680.
(S)-3-Hydroxydodecanoyl-CoA <=> 3-Oxododecanoyl-CoA. (S)-3-Hydroxydodecanoyl-CoA + NAD+ <=> 3-Oxododecanoyl-CoA + NADH + H+ (R04741, EC 1.1.1.35). Catalysed by 3-hydroxyacyl-CoA dehydrogenase / enoyl-CoA hydratase / 3-hydroxybutyryl-CoA epimerase: M9W_02680.
trans-Dec-2-enoyl-CoA <=> (S)-Hydroxydecanoyl-CoA. (S)-Hydroxydecanoyl-CoA <=> trans-Dec-2-enoyl-CoA + H2O (R04744, EC 4.2.1.17). Catalysed by 3-hydroxyacyl-CoA dehydrogenase / enoyl-CoA hydratase / 3-hydroxybutyryl-CoA epimerase: M9W_02680.
trans-Oct-2-enoyl-CoA <=> (S)-3-Hydroxyoctanoyl-CoA. (S)-3-Hydroxyoctanoyl-CoA <=> trans-Oct-2-enoyl-CoA + H2O (R04746, EC 4.2.1.17). Catalysed by 3-hydroxyacyl-CoA dehydrogenase / enoyl-CoA hydratase / 3-hydroxybutyryl-CoA epimerase: M9W_02680.
(S)-3-Hydroxyoctanoyl-CoA <=> 3-Oxooctanoyl-CoA. (S)-3-Hydroxyoctanoyl-CoA + NAD+ <=> 3-Oxooctanoyl-CoA + NADH + H+ (R04745, EC 1.1.1.35). Catalysed by 3-hydroxyacyl-CoA dehydrogenase / enoyl-CoA hydratase / 3-hydroxybutyryl-CoA epimerase: M9W_02680.
trans-Hex-2-enoyl-CoA <=> (S)-Hydroxyhexanoyl-CoA. (S)-Hydroxyhexanoyl-CoA <=> trans-Hex-2-enoyl-CoA + H2O (R04749, EC 4.2.1.17). Catalysed by 3-hydroxyacyl-CoA dehydrogenase / enoyl-CoA hydratase / 3-hydroxybutyryl-CoA epimerase: M9W_02680.
(S)-Hydroxyhexanoyl-CoA <=> 3-Oxohexanoyl-CoA. (S)-Hydroxyhexanoyl-CoA + NAD+ <=> 3-Oxohexanoyl-CoA + NADH + H+ (R04748, EC 1.1.1.35). Catalysed by 3-hydroxyacyl-CoA dehydrogenase / enoyl-CoA hydratase / 3-hydroxybutyryl-CoA epimerase: M9W_02680.
3-Oxohexanoyl-CoA <=> Butanoyl-CoA + Acetyl-CoA. Acetyl-CoA + Butanoyl-CoA <=> CoA + 3-Oxohexanoyl-CoA (R01177, EC 2.3.1.9). Catalysed by acetyl-CoA C-acetyltransferase: M9W_03565.
Crotonoyl-CoA <=> (S)-3-Hydroxybutanoyl-CoA. (S)-3-Hydroxybutanoyl-CoA <=> Crotonoyl-CoA + H2O (R03026, EC 4.2.1.17). Catalysed by 3-hydroxyacyl-CoA dehydrogenase / enoyl-CoA hydratase / 3-hydroxybutyryl-CoA epimerase: M9W_02680.
(S)-3-Hydroxybutanoyl-CoA <=> Acetoacetyl-CoA. (S)-3-Hydroxybutanoyl-CoA + NAD+ <=> Acetoacetyl-CoA + NADH + H+ (R01975, EC 1.1.1.35). Catalysed by 3-hydroxyacyl-CoA dehydrogenase / enoyl-CoA hydratase / 3-hydroxybutyryl-CoA epimerase: M9W_02680.
Acetoacetyl-CoA <=> Acetyl-CoA. 2 Acetyl-CoA <=> CoA + Acetoacetyl-CoA (R00238, EC 2.3.1.9). Catalysed by acetyl-CoA C-acetyltransferase: M9W_03565.
(S)-3-Hydroxybutanoyl-CoA <=> (R)-3-Hydroxybutanoyl-CoA (R03276, EC 5.1.2.3). Catalysed by 3-hydroxyacyl-CoA dehydrogenase / enoyl-CoA hydratase / 3-hydroxybutyryl-CoA epimerase: M9W_02680.
Acyl-carrier protein + Long-chain fatty acid <=> Long-chain acyl-[acyl-carrier protein]. ATP + Long-chain fatty acid + Acyl-carrier protein <=> AMP + Diphosphate + Long-chain acyl-[acyl-carrier protein] (R01406, EC 6.2.1.20). Catalysed by acyl-[acyl-carrier-protein]-phospholipid O-acyltransferase / long-chain-fatty-acid--[acyl-carrier-protein] ligase: M9W_02980.
